E_coli_UTI89 (behzadk/ParaGEM): ATP-driven transport
Organism: an organism or community that the file does not name
3 reactions and 9 genes.
The model file names no subsystems; reactions are grouped by the subsystem or pathway that their identifiers have in BiGG, VMH, KEGG or MetaCyc, so a group may be only a fragment of its pathway.

- ATP [cytosol] + H2O [cytosol] + L-Arginine [extracellular space] => ADP [cytosol] + L-Arginine [cytosol] + H+ [cytosol] + Phosphate [cytosol]. L-arginine transport via ABC system (EC 3.6.3.21), encoded by ABE08057_1 and ABE08058_1 and ABE08059_1 and ABE08061_1.
- ATP [cytosol] + H2O [cytosol] + L-Lysine [extracellular space] => ADP [cytosol] + H+ [cytosol] + L-Lysine [cytosol] + Phosphate [cytosol]. L-lysine transport via ABC system (EC 3.6.3.21), encoded by ABE08057_1 and ABE08058_1 and ABE08059_1 and ABE08061_1.
- ATP [cytosol] + H2O [cytosol] + L-Threonine [extracellular space] => ADP [cytosol] + H+ [cytosol] + Phosphate [cytosol] + L-Threonine [cytosol]. L-threonine transport via ABC system, encoded by ABE09390_1 and ABE09391_1 and ABE09392_1 and ABE09393_1 and ABE09398_1.